(5Z)-dodecenoate biosynthesis II in an organism or community that the file does not name
Subsystem of filtered-Reactions.tbl (DriesClose/Validation-PaRMMoSaHN), a genome-scale metabolic model of an organism or community that the file does not name. It holds 45 reactions and 6 genes.

1. Dodecanoyl-[acyl-carrier protein]:malonyl-CoA C-acyltransferase(decarboxylating, oxoacyl- and enoyl-reducing), EC 1.3.1.9
   H+ + NADH + (2E)-Dodecenoyl-[acp] → NAD + Dodecanoyl-ACP  (cytosol)
   Genes: MAHDIM_03195 or MAHDIM_04390

2. dodecanoyl-[acyl-carrier-protein]:malonyl-[acyl-carrier-protein] C-acyltransferase (decarboxylating), EC 2.3.1.180
   H+ + Dodecanoyl-ACP + Malonyl-acyl-carrierprotein- → CO2 + 3-oxotetradecanoyl-acp + ACP  (cytosol)
   Genes: MAHDIM_04390 or MAHDIM_04605 or MAHDIM_04625

3. (3R)-3-Hydroxybutanoyl-[acyl-carrier-protein] hydro-lyase, EC 4.2.1.59, 4.2.1.58, 4.2.1.60, 4.2.1.61
   (R)-3-Hydroxybutanoyl-[acyl-carrier protein] → H2O + But-2-enoyl-[acyl-carrier protein]  (cytosol)
   Genes: MAHDIM_03190 or MAHDIM_04635

4. Butyryl-[acyl-carrier protein]:malonyl-CoA C-acyltransferase(decarboxylating, oxoacyl- and enoyl-reducing), EC 1.3.1.9
   H+ + NADH + But-2-enoyl-[acyl-carrier protein] → NAD + Butyryl-ACP  (cytosol)
   Genes: MAHDIM_03195 or MAHDIM_04390

5. butyryl-[acyl-carrier protein]:malonyl-[acyl-carrier-protein] C-acyltransferase (decarboxylating), EC 2.3.1.180
   H+ + Butyryl-ACP + Malonyl-acyl-carrierprotein- → CO2 + 3-Oxohexanoyl-[acp] + ACP  (cytosol)
   Genes: MAHDIM_04390 or MAHDIM_04605 or MAHDIM_04625

6. 3-hydroxyacyl-[acyl-carrier-protein] dehydratase (n-C4:0), EC 4.2.1.59, 4.2.1.58, 4.2.1.60, 4.2.1.61
   (R)-3-Hydroxyacyl-[acyl-carrier protein] ⇌ H2O + But-2-enoyl-[acyl-carrier protein]  (cytosol)
   Genes: MAHDIM_03190 or MAHDIM_04635

7. (3R)-3-Hydroxybutanoyl-[acyl-carrier-protein] hydro-lyase, EC 4.2.1.59, 4.2.1.58, 4.2.1.60, 4.2.1.61
   D-3-Hydroxyhexanoyl-[acp] ⇌ H2O + (2E)-Hexenoyl-[acp]  (cytosol)
   Genes: MAHDIM_03190 or MAHDIM_04390 or MAHDIM_04635

8. Hexanoyl-[acyl-carrier protein]:malonyl-CoA C-acyltransferase(decarboxylating, oxoacyl- and enoyl-reducing), EC 1.3.1.9
   H+ + NADH + (2E)-Hexenoyl-[acp] → NAD + Hexanoyl-ACP  (cytosol)
   Genes: MAHDIM_03195 or MAHDIM_04390

9. hexanoyl-[acyl-carrier protein]:malonyl-[acyl-carrier-protein] C-acyltransferase (decarboxylating), EC 2.3.1.180
   H+ + Hexanoyl-ACP + Malonyl-acyl-carrierprotein- → CO2 + 3-oxooctanoyl-acp + ACP  (cytosol)
   Genes: MAHDIM_04390 or MAHDIM_04605 or MAHDIM_04625

10. (3R)-3-Hydroxypalmitoyl-[acyl-carrier-protein] hydro-lyase, EC 4.2.1.59, 4.2.1.58, 4.2.1.60, 4.2.1.61
   R-3-hydroxypalmitoyl-acyl-carrierprotein- ⇌ H2O + (2E)-Hexadecenoyl-[acp]  (cytosol)
   Genes: MAHDIM_03190 or MAHDIM_04390 or MAHDIM_04635

11. Hexadecanoyl-[acyl-carrier protein]:malonyl-CoA C-acyltransferase(decarboxylating, oxoacyl- and enoyl-reducing), EC 1.3.1.9
   H+ + NADH + (2E)-Hexadecenoyl-[acp] → NAD + hexadecanoyl-acp  (cytosol)
   Genes: MAHDIM_03195 or MAHDIM_04390

12. trans hexadecenoyl-[acp] reductase, EC 1.3.1.9
   H+ + NADH + (2E)-Hexadecenoyl-[acp] → NAD + Palmitoyl-ACP  (cytosol)
   Genes: MAHDIM_03195

13. 3-oxoacyl-[acyl-carrier-protein] synthase (n-C18:0), EC 2.3.1.179, 2.3.1.41
   H+ + Malonyl-acyl-carrierprotein- + Palmitoyl-ACP → CO2 + ACP + 3-Oxooctadecanoyl-[acyl-carrier protein]  (cytosol)
   Genes: MAHDIM_04625

14. (3R)-3-Hydroxybutanoyl-[acyl-carrier-protein] hydro-lyase, EC 4.2.1.59, 4.2.1.58, 4.2.1.60, 4.2.1.61
   (R)-3-Hydroxydecanoyl-[acyl-carrier protein] ⇌ H2O + (2E)-Decenoyl-[acp]  (cytosol)
   Genes: MAHDIM_03190 or MAHDIM_04390 or MAHDIM_04635

15. Decanoyl-[acyl-carrier protein]:malonyl-CoA C-acyltransferase(decarboxylating, oxoacyl- and enoyl-reducing), EC 1.3.1.9
   H+ + NADH + (2E)-Decenoyl-[acp] → NAD + Decanoyl-ACP  (cytosol)
   Genes: MAHDIM_03195 or MAHDIM_04390

16. Decanoyl-[acyl-carrier protein]:malonyl-[acyl-carrier-protein] C-acyltransferase (decarboxylating), EC 2.3.1.180
   H+ + Decanoyl-ACP + Malonyl-acyl-carrierprotein- → CO2 + 3-oxododecanoyl-acp + ACP  (cytosol)
   Genes: MAHDIM_04390 or MAHDIM_04605 or MAHDIM_04625

17. (3R)-3-Hydroxybutanoyl-[acyl-carrier-protein] hydro-lyase, EC 4.2.1.59, 4.2.1.58, 4.2.1.60, 4.2.1.61
   (R)-3-Hydroxyoctanoyl-[acyl-carrier protein] → H2O + (2E)-Octenoyl-[acp]  (cytosol)
   Genes: MAHDIM_03190 or MAHDIM_04390 or MAHDIM_04635

18. Octanoyl-[acyl-carrier protein]:malonyl-CoA C-acyltransferase(decarboxylating, oxoacyl- and enoyl-reducing), EC 1.3.1.9
   H+ + NADH + (2E)-Octenoyl-[acp] → NAD + Octanoyl-ACP  (cytosol)
   Genes: MAHDIM_03195 or MAHDIM_04390

19. Octanoyl-[acyl-carrier protein]:malonyl-[acyl-carrier-protein] C-acyltransferase (decarboxylating), EC 2.3.1.180
   H+ + Octanoyl-ACP + Malonyl-acyl-carrierprotein- → CO2 + 3-oxodecanoyl-acp + ACP  (cytosol)
   Genes: MAHDIM_04390 or MAHDIM_04605 or MAHDIM_04625

20. (3R)-3-Hydroxypalmitoyl-[acyl-carrier-protein] hydro-lyase, EC 4.2.1.59, 4.2.1.58, 4.2.1.60, 4.2.1.61
   HMA ⇌ H2O + (2E)-Tetradecenoyl-[acp]  (cytosol)
   Genes: MAHDIM_03190 or MAHDIM_04390 or MAHDIM_04635

21. Tetradecanoyl-[acyl-carrier protein]:malonyl-CoA C-acyltransferase(decarboxylating, oxoacyl- and enoyl-reducing), EC 1.3.1.9
   H+ + NADH + (2E)-Tetradecenoyl-[acp] → NAD + Myristoyl-ACP  (cytosol)
   Genes: MAHDIM_03195 or MAHDIM_04390

22. Tetradecanoyl-[acyl-carrier protein]:malonyl-[acyl-carrier-protein] C-acyltransferase (decarboxylating), EC 2.3.1.180
   H+ + Myristoyl-ACP + Malonyl-acyl-carrierprotein- → CO2 + 3-oxohexadecanoyl-acp + ACP  (cytosol)
   Genes: MAHDIM_04390 or MAHDIM_04605 or MAHDIM_04625

23. acyl-[acyl-carrier-protein]:NAD+ oxidoreductase, EC 1.3.1.9
   H+ + NADH + trans-2,3-Dehydroacyl-[acyl-carrier protein] → NAD + Acyl-[acyl-carrier protein]  (cytosol)
   Genes: MAHDIM_03195

24. (3R)-3-Hydroxypalmitoyl-[acyl-carrier protein] hydro-lyase, EC 4.2.1.59, 4.2.1.58, 4.2.1.60, 4.2.1.61
   R-3-hydroxypalmitoyl-acyl-carrierprotein- ⇌ H2O + 2-Hexadecenoyl-[acyl-carrier protein]  (cytosol)
   Genes: MAHDIM_03190 or MAHDIM_04635

25. rxn07579, EC 1.3.1.9
   H+ + NADH + (2E)-Octadecenoyl-[acp] → NAD + Stearoyl-[acyl-carrier protein]  (cytosol)
   Genes: MAHDIM_03195

26. 3-hydroxyacyl-[acyl-carrier-protein] dehydratase (n-C12:1), EC 4.2.1.59, 4.2.1.58, 4.2.1.60, 4.2.1.61
   (R)-3-hydroxy-cis-dodec-5-enoyl-[acyl-carrier protein] → H2O + trans-3-cis-5-dodecenoyl-[acyl-carrier protein]  (cytosol)
   Genes: MAHDIM_03190 or MAHDIM_04635

27. enoyl-[acyl-carrier-protein] reductase (NADH) (n-C12:1), EC 1.3.1.9
   H+ + NADH + trans-3-cis-5-dodecenoyl-[acyl-carrier protein] ⇌ NAD + cis-dodec-5-enoyl-[acyl-carrier protein]  (cytosol)
   Genes: MAHDIM_03195

28. 3-oxoacyl-[acyl-carrier-protein] synthase (n-C14:1), EC 2.3.1.179, 2.3.1.41
   H+ + Malonyl-acyl-carrierprotein- + cis-dodec-5-enoyl-[acyl-carrier protein] → CO2 + ACP + 3-oxo-cis-myristol-7-eoyl-[acyl-carrier protein]  (cytosol)
   Genes: MAHDIM_04625

29. 3-hydroxyacyl-[acyl-carrier-protein] dehydratase (n-C14:1), EC 4.2.1.59, 4.2.1.58, 4.2.1.60, 4.2.1.61
   (R)-3-hydroxy-cis-myristol-7-eoyl-[acyl-carrier protein] → H2O + trans-3-cis-7-myristoleoyl-[acyl-carrier protein]  (cytosol)
   Genes: MAHDIM_03190 or MAHDIM_04635

30. enoyl-[acyl-carrier-protein] reductase (NADH) (n-C14:1), EC 1.3.1.9
   H+ + NADH + trans-3-cis-7-myristoleoyl-[acyl-carrier protein] ⇌ NAD + Tetradecenoyl-ACP  (cytosol)
   Genes: MAHDIM_03195

31. 3-oxoacyl-[acyl-carrier-protein] synthase (n-C16:1), EC 2.3.1.179, 2.3.1.41
   H+ + Malonyl-acyl-carrierprotein- + Tetradecenoyl-ACP → CO2 + ACP + 3-oxo-cis-palm-9-eoyl-[acyl-carrier protein]  (cytosol)
   Genes: MAHDIM_04625

32. 3-hydroxyacyl-[acyl-carrier-protein] dehydratase (n-C16:1), EC 4.2.1.59, 4.2.1.58, 4.2.1.60, 4.2.1.61
   (R)-3-hydroxy-cis-palm-9-eoyl-[acyl-carrier protein] → H2O + trans-3-cis-9-palmitoleoyl-[acyl-carrier protein]  (cytosol)
   Genes: MAHDIM_03190 or MAHDIM_04635

33. enoyl-[acyl-carrier-protein] reductase (NADH) (n-C16:1), EC 1.3.1.9
   H+ + NADH + trans-3-cis-9-palmitoleoyl-[acyl-carrier protein] ⇌ NAD + Hexadecenoyl-ACP  (cytosol)
   Genes: MAHDIM_03195

34. 3-oxoacyl-[acyl-carrier-protein] synthase (n-C18:1), EC 2.3.1.179, 2.3.1.41
   H+ + Malonyl-acyl-carrierprotein- + Hexadecenoyl-ACP → CO2 + ACP + 3-oxo-cis-vacc-11-enoyl-[acyl-carrier protein]  (cytosol)
   Genes: MAHDIM_04625

35. 3-hydroxyacyl-[acyl-carrier-protein] dehydratase (n-C18:0), EC 4.2.1.59, 4.2.1.58, 4.2.1.60, 4.2.1.61
   R-3-Hydroxyoctadecanoyl-acyl-carrierprotein- → H2O + trans-octadec-2-enoyl-[acyl-carrier protein]  (cytosol)
   Genes: MAHDIM_03190 or MAHDIM_04635

36. 3-hydroxyacyl-[acyl-carrier-protein] dehydratase (n-C18:1), EC 4.2.1.59, 4.2.1.58, 4.2.1.60, 4.2.1.61
   (R)-3-hydroxy-cis-vacc-11-enoyl-[acyl-carrier protein] → H2O + trans-3-cis-11-vacceoyl-[acyl-carrier protein]  (cytosol)
   Genes: MAHDIM_03190 or MAHDIM_04635

37. enoyl-[acyl-carrier-protein] reductase (NADH) (n-C18:1), EC 1.3.1.9
   H+ + NADH + trans-3-cis-11-vacceoyl-[acyl-carrier protein] ⇌ NAD + Octadecenoyl-ACP  (cytosol)
   Genes: MAHDIM_03195

38. 3-oxoacyl-[acyl-carrier-protein] synthase (n-C12:1), EC 2.3.1.179, 2.3.1.41
   H+ + Malonyl-acyl-carrierprotein- + cis-dec-3-enoyl-[acyl-carrier protein] → CO2 + ACP + 3-oxo-cis-dodec-5-enoyl-[acyl-carrier protein]  (cytosol)
   Genes: MAHDIM_04625

39. b-ketoacyl synthetase (Iso-C14:0), EC 2.3.1.179, 2.3.1.41
   12 H+ + 8 NADPH + 4 Malonyl-acyl-carrierprotein- + Iso-C6:0 ACP → 4 H2O + 4 CO2 + 8 NADP + 4 ACP + Iso-C14:0 ACP  (cytosol)
   Genes: MAHDIM_04625

40. b-ketoacyl synthetase (Iso-C15:0), EC 2.3.1.179, 2.3.1.41
   12 H+ + 8 NADPH + 4 Malonyl-acyl-carrierprotein- + Iso-C7:0 ACP → 4 H2O + 4 CO2 + 8 NADP + 4 ACP + iso-C15:0 ACP  (cytosol)
   Genes: MAHDIM_04625

41. b-ketoacyl synthetase (C15:0), EC 2.3.1.179, 2.3.1.41
   15 H+ + 10 NADPH + 5 Malonyl-acyl-carrierprotein- + Fatty Acid (n-C5:0 ACP) → 5 H2O + 5 CO2 + 10 NADP + 5 ACP + pentadecanoyl-ACP (n-C15:0ACP)  (cytosol)
   Genes: MAHDIM_04625

42. b-ketoacyl synthetase (Iso-C16:0), EC 2.3.1.179, 2.3.1.41
   15 H+ + 10 NADPH + 5 Malonyl-acyl-carrierprotein- + Iso-C6:0 ACP → 5 H2O + 5 CO2 + 10 NADP + 5 ACP + Iso-C16:0 ACP  (cytosol)
   Genes: MAHDIM_04625

43. b-ketoacyl synthetase (C17:0), EC 2.3.1.179, 2.3.1.41
   18 H+ + 12 NADPH + 6 Malonyl-acyl-carrierprotein- + Fatty Acid (n-C5:0 ACP) → 6 H2O + 6 CO2 + 12 NADP + 6 ACP + heptadecanoyl-ACP (n-C17:0ACP)  (cytosol)
   Genes: MAHDIM_04625

44. MALONYL-ACPDECARBOX-RXN, EC 2.3.1.179, 2.3.1.41
   H+ + Malonyl-acyl-carrierprotein- → CO2 + Acetyl-ACP  (cytosol)
   Genes: MAHDIM_04625

45. Acyl-[acyl-carrier-protein]:malonyl-[acyl-carrier-protein] C-acyltransferase (decarboxylating), EC 2.3.1.180
   H+ + Malonyl-acyl-carrierprotein- + Acetyl-ACP → CO2 + Acetoacetyl-ACP + ACP  (cytosol)
   Genes: MAHDIM_04390 or MAHDIM_04605 or MAHDIM_04625

Genes: MAHDIM_03195, MAHDIM_04390, MAHDIM_03190, MAHDIM_04635, MAHDIM_04605, MAHDIM_04625